5-aminoimidazole ribonucleotide biosynthesis I in Escherichia coli O157:H7 str. Sakai
Subsystem of Escherichia_coli_O157:H7_str._Sakai_Metacyc (JunGeng/Microbiota-D3), a genome-scale metabolic model of Escherichia coli O157:H7 str. Sakai. It holds 5 reactions and 5 genes.

reaction | equation | compartment | EC | gene rule | PMID
phosphoribosylaminemdashglycine ligase;phosphoribosylglycinamidine synthetase;phosphoribosylglycinamide ligase | 5-phospho-beta-D-ribosylamine + ATP + glycine => N1-(5-phospho-beta-D-ribosyl)glycinamide + ADP + H+ + phosphate | system | 6.3.4.13 | purD | -
phosphoribosylglycinamide formyltransferase | N1-(5-phospho-beta-D-ribosyl)glycinamide + FORMYL-THF-GLU-N <=> N2-formyl-N1-(5-phospho-beta-D-ribosyl)glycinamide + H+ + H4PteGlun | system | 2.1.2.2 | purN | -
phosphoribosylformylglycinamidine synthase;phosphoribosylformylglycinamide synthetase;phosphoribosylformylglycinamidine synthetase | N2-formyl-N1-(5-phospho-beta-D-ribosyl)glycinamide + ATP + L-glutamine + H2O => 2-(formamido)-N1-(5-phospho-beta-D-ribosyl)acetamidine + ADP + L-glutamate + H+ + phosphate | system | 6.3.5.3 | purL | -
phosphoribosylformylglycinamidine cyclo-ligase;phosphoribosylformylglycinamide cyclo-ligase;phosphoribosylaminoimidazole synthetase | 2-(formamido)-N1-(5-phospho-beta-D-ribosyl)acetamidine + ATP => 5-amino-1-(5-phospho-beta-D-ribosyl)imidazole + ADP + H+ + phosphate | system | 6.3.3.1 | purM | -
amidophosphoribosyltransferase;phosphoribosylpyrophosphate amidotransferase | 5-phospho-beta-D-ribosylamine + L-glutamate + diphosphate <=> L-glutamine + 5-phospho-alpha-D-ribose 1-diphosphate + H2O | system | 2.4.2.14 | purF | -

Genes: purD, purN, purL, purM, purF